Pterin metabolism|Methanopterin biosynthesis2|tRNA modification Archaea Henri|Folate Biosynthesis|Queuosine-Archaeosine Biosynthesis|Folate Biosynthesis (Phoenix Copy)|Zinc regulated enzymes|Pterin metabolism 3 in an organism or community that the file does not name
Subsystem of AAA041L13Balanced (celawson87/reverseEcology), a genome-scale metabolic model of an organism or community that the file does not name. It holds 5 reactions and 2 genes.

1. GTP 7,8-8,9-dihydrolase (rxn00302), EC 3.5.4.16
   H2O + GTP => Formamidopyrimidine nucleoside triphosphate  (cytoplasm)
   Genes: kb|g.236169.CDS.1298 or kb|g.236169.CDS.832

2. Formamidopyrimidine nucleoside triphosphate 7,8-8,9-dihydrolase (rxn03419), EC 3.5.4.16
   H2O + Formamidopyrimidine nucleoside triphosphate <=> H+ + 2,5-Diaminopyrimidine nucleoside triphosphate + Formate  (cytoplasm)
   Genes: kb|g.236169.CDS.1298 or kb|g.236169.CDS.832

3. GTP 7,8-8,9-dihydrolase (rxn03421), EC 3.5.4.16, 6.-.-.-
   2,5-Diaminopyrimidine nucleoside triphosphate <=> 2,5-Diamino-6-(5'-triphosphoryl-3',4'-trihydroxy-2'-oxopentyl)- amino-4-oxopyrimidine  (cytoplasm)
   Genes: kb|g.236169.CDS.1298 or kb|g.236169.CDS.832

4. GTP 7,8-8,9-dihydrolase (rxn00299), EC 3.5.4.16
   H2O + GTP => H+ + Formate + 7,8-Dihydroneopterin 3'-triphosphate  (cytoplasm)
   Genes: kb|g.236169.CDS.1298 or kb|g.236169.CDS.832

5. 2-Amino-4-hydroxy-6-(erythro-1,2,3-trihydroxypropyl) (rxn03174), EC 3.5.4.16
   H2O + 7,8-Dihydroneopterin 3'-triphosphate => 2,5-Diamino-6-(5'-triphosphoryl-3',4'-trihydroxy-2'-oxopentyl)- amino-4-oxopyrimidine  (cytoplasm)
   Genes: kb|g.236169.CDS.1298 or kb|g.236169.CDS.832